One subsystem of RA7 (SystemsBioinformatics/pub-data), a genome-scale metabolic model of Pseudomonas putida KT2440: 12 reactions and 18 genes.

reaction | equation | compartment | EC | gene rule | PMID
phosphotransacetylase;phosphate acetyltransferase | acetyl-CoA + phosphate <=> acetyl phosphate + CoA | system | 2.3.1.8 | PP_0774 | -
acetate kinase | acetate + ATP <=> acetyl phosphate + ADP | system | 2.7.2.1 | PP_1457 | -
malate dehydrogenase;malate dehydrogenase (NAD);malate dehydrogenase (NAD-linked) | (S)-malate + NAD+ <=> NADH + oxaloacetate + H+ | system | 1.1.1.37 | PP_0654 | -
citrate synthase; | acetyl-CoA + oxaloacetate + H2O => citrate + CoA + H+ | system | 2.3.3.16, 2.3.3.1 | PP_4194 | -
aconitase;citrate hydro-lyase (cis-aconitate-forming);aconitate hydratase;citrate dehydratase;Cytoplasmic aconitate hydratase | citrate <=> cis-aconitate + H2O | system | - | PP_2112 or PP_2336 or PP_2339 | -
aconitate hydratase;D-threo-isocitrate hydro-lyase (cis-aconitate-forming);aconitase | cis-aconitate + H2O <=> D-threo-isocitrate | system | - | PP_2112 or PP_2336 or PP_2339 | -
isocitrate dehydrogenase;NADP-dependent isocitrate dehydrogenase;NADP+-dependent isocitrate dehydrogenase | NADP+ + D-threo-isocitrate <=> 2-oxoglutarate + CO2 + NADPH | system | 1.1.1.42 | PP_4012 | -
phosphoenolpyruvate carboxylase | hydrogencarbonate + phosphoenolpyruvate => oxaloacetate + phosphate | system | 4.1.1.31 | PP_1505 | -
pyruvate kinase | ADP + phosphoenolpyruvate + H+ => ATP + pyruvate | system | 2.7.1.40 | PP_1362 or PP_4301 | -
D-lactate dehydrogenase | NADH + H+ + pyruvate => (R)-lactate + NAD+ | system | 1.1.1.28 | PP_1649 or PP_3225 | -
fumarase;fumarase B;fumarate hydratase;fumarase C;;fumarase A | (S)-malate <=> fumarate + H2O | system | 4.2.1.2 | PP_0897 or PP_0944 or PP_1755 | -
alcohol dehydrogenase;ethanol dehydrogenase;NAD-dependent alcohol dehydrogenase;ethanol:NAD+ oxidoreductase | ethanol + NAD+ <=> acetaldehyde + NADH + H+ | system | 1.1.1.1 | PP_3839 or PP_4760 | -

Subsystem: mixed acid fermentation